One subsystem of reducedModel-iJO-EX_xyl-D(e)-anaerobic (zakandrewking/optSwap), a genome-scale metabolic model of Escherichia coli str. K-12 substr. MG1655: 23 reactions and 13 genes.

1. adenosine transport via diffusion (extracellular to periplasm)
   Adenosine [periplasm] -> Adenosine [extracellular space]
   Genes: tsx

2. aerobactin secretion (to extracellular)
   aerobactin minus Fe3 [periplasm] + H+ [periplasm] -> H+ [cytosol] + aerobactin minus Fe3 [extracellular space]

3. aerobactin transport via ton system (extracellular)
   Aerobactin [extracellular space] + H+ [periplasm] -> H+ [cytosol] + Aerobactin [periplasm]

4. Cob(1)alamin transport via ton system (extermal)
   Cob(I)alamin [extracellular space] + H+ [periplasm] -> H+ [cytosol] + Cob(I)alamin [periplasm]
   Genes: btuB and (tonB and exbD and exbB)

5. Chloramphenicol transport via TolC system
   Chloramphenicol [periplasm] + H+ [periplasm] -> H+ [cytosol] + Chloramphenicol [extracellular space]
   Genes: (acrA and acrB and tolC) or (acrA and acrD and tolC)

6. Coprogen transport via ton system (extracellular)
   coprogen [extracellular space] + H+ [periplasm] -> H+ [cytosol] + coprogen [periplasm]
   Genes: fhuE and (tonB and exbD and exbB)

7. Doxorubicin transport via TolC system
   doxorubicin [periplasm] + H+ [periplasm] -> H+ [cytosol] + doxorubicin [extracellular space]
   Genes: (acrA and acrB and tolC) or (acrA and acrD and tolC)

8. Fe(III)hydroxamine transport via ton system (extracellular)
   Fe(III)hydroxamate [extracellular space] + H+ [periplasm] -> H+ [cytosol] + Fe(III)hydroxamate [periplasm]
   Genes: fhuA and (tonB and exbD and exbB)

9. ferrichrome transport via ton system (extracellular)
   Ferrichrome [extracellular space] + H+ [periplasm] -> H+ [cytosol] + Ferrichrome [periplasm]
   Genes: fhuA and (tonB and exbD and exbB)

10. Fe-enterobactin transport via ton system (extracellular)
   Fe-enterobactin [extracellular space] + H+ [periplasm] -> H+ [cytosol] + Fe-enterobactin [periplasm]
   Genes: fepA and (tonB and exbD and exbB)

11. ferroxamine transport via ton system (extracellular)
   ferroxamine [extracellular space] + H+ [periplasm] -> H+ [cytosol] + ferroxamine [periplasm]
   Genes: fhuA and (tonB and exbD and exbB)

12. Fusidic acid transport via TolC system
   fusidic acid [periplasm] + H+ [periplasm] -> H+ [cytosol] + fusidic acid [extracellular space]
   Genes: (acrA and acrB and tolC) or (acrA and acrD and tolC)

13. D-glucose transport via diffusion (extracellular to periplasm) irreversible
   D-Glucose [extracellular space] -> D-Glucose [periplasm]
   Genes: lamB

14. Guanine transport via diffusion (extracellular to periplasm)
   Guanine [periplasm] -> Guanine [extracellular space]
   Genes: tsx

15. inosine transport via diffusion (extracellular to periplasm)
   Inosine [periplasm] -> Inosine [extracellular space]
   Genes: tsx

16. Minocycline transport via TolC system
   H+ [periplasm] + minocycline [periplasm] -> H+ [cytosol] + minocycline [extracellular space]
   Genes: (acrA and acrB and tolC) or (acrA and acrD and tolC)

17. protoheme transport irreversible out via diffusion (periplasm to extracellular)
   Protoheme [periplasm] -> Protoheme [extracellular space]

18. Tetracycline transport via TolC system
   H+ [periplasm] + tetracycline [periplasm] -> H+ [cytosol] + tetracycline [extracellular space]
   Genes: (acrA and acrB and tolC) or (acrA and acrD and tolC)

19. uridine transport via diffusion (extracellular to periplasm)
   Uridine [periplasm] -> Uridine [extracellular space]
   Genes: tsx

20. Novobiocin transport via diffusion (extracellular to periplasm)
   novobiocin [extracellular space] -> novobiocin [periplasm]
   Genes: none (spontaneous)

21. Novobiocin transport via TolC system
   H+ [periplasm] + novobiocin [periplasm] -> H+ [cytosol] + novobiocin [extracellular space]
   Genes: (acrA and acrB and tolC) or (acrA and acrD and tolC)

22. Rifampin transport via diffusion (extracellular to periplasm)
   rifampin [extracellular space] -> rifampin [periplasm]
   Genes: none (spontaneous)

23. Rifampin transport via TolC system
   H+ [periplasm] + rifampin [periplasm] -> H+ [cytosol] + rifampin [extracellular space]
   Genes: (acrA and acrB and tolC) or (acrA and acrD and tolC)

Subsystem: Transport, Outer Membrane